SRR22360839_bin.3 (ParkinsonLab/Chicken_microbiome): UDP-N-acetyl-D-glucosamine biosynthesis I
Organism: an organism or community that the file does not name
6 reactions and 2 genes.

reaction | equation | compartment | EC | gene rule | PMID
rxn00558_c0: D-glucose-6-phosphate aldose-ketose-isomerase | D-glucose-6-phosphate <=> D-fructose-6-phosphate | cytosol | 5.3.1.9 | k141_34917_1455_1 | -
rxn00555_c0: L-glutamine:D-fructose-6-phosphate isomerase (deaminating) | L-Glutamine + D-fructose-6-phosphate <=> L-Glutamate + D-Glucosamine phosphate | cytosol | 2.6.1.16, 5.3.1.19 | k141_51971_2_1609 | -
rxn15064_c0: L-glutamine:D-fructose-6-phosphate isomerase (deaminating) | L-Glutamine + 6-O-phosphonato-beta-D-fructofuranose <=> L-Glutamate + D-Glucosamine phosphate | cytosol | 2.6.1.16, 5.3.1.19 | k141_51971_2_1609 | -
rxn02380_c0: beta-D-Glucose 6-phosphate ketol-isomerase | beta-D-Glucose 6-phosphate <=> D-fructose-6-phosphate | cytosol | 5.3.1.9 | k141_34917_1455_1 | -
rxn01977_c0: alpha-D-Glucose 6-phosphate ketol-isomerase | D-glucose-6-phosphate <=> beta-D-Glucose 6-phosphate | cytosol | 5.3.1.9 | k141_34917_1455_1 | -
rxn15364_c0: alpha-D-Glucose 6-phosphate ketol-isomerase | 6-O-phosphonato-alpha-D-glucopyranose <=> 6-O-phosphonato-beta-D-fructofuranose | cytosol | 5.3.1.9 | k141_34917_1455_1 | -

Genes: k141_51971_2_1609, k141_34917_1455_1